De Novo Triacylglycerol Biosynthesis TG(22:0/a-17:0/12:0) (SMP0036393, PW037295)

Organism: Homo sapiens
Category: Metabolic

Description
A triglyceride (TG, triacylglycerol, TAG, or triacylglyceride) is an ester derived from glycerol and three fatty acids. Triglycerides are the main constituents of body fat in humans and other animals, as well as vegetable fat. They are also present in the blood to enable the bidirectional transference of adipose fat and blood glucose from the liver, and are a major component of human skin oils. (Wikipedia) De novo biosynthesis of triglycerides is also known as the phosphatidic acid pathway, and it is mainly associated with the liver and adipose tissue. All membrane-localized enzymes are coloured dark green in the image. First, dihydroxyacetone phosphate (or glycerone phosphate) from glycolysis is used by the cytosolic enzyme glycerol-3-phosphate dehydrogenase [NAD(+)] to synthesize sn-glycerol 3-phosphate. Second, the mitochondrial outer membrane enzyme glycerol-3-phosphate acyltransferase esterifies an acyl-group to the sn-1 position of sn-glycerol 3-phosphate to form 1-acyl-sn-glycerol 3-phosphate (lysophosphatidic acid or LPA). The next three steps are localized to the endoplasmic reticulum membrane. The enzyme 1-acyl-sn-glycerol-3-phosphate acyltransferase converts LPA into phosphatidic acid (1,2-diacyl-sn-glycerol 3-phosphate) by esterifying an acyl-group to the sn-2 position of the glycerol backbone. Next, magnesium-dependent phosphatidate phosphatase catalyzes the conversion of phosphatidic acid into diacylglycerol. Last, the enzyme diacylglycerol O-acyltransferase synthesizes triacylglycerol from diacylglycerol and a fatty acyl-CoA.

Steps
1. NADH + Dihydroxyacetone phosphate + Hydrogen Ion => NAD + Glycerol 3-phosphate; catalyst: Glycerol-3-phosphate dehydrogenase [NAD(+)], cytoplasmic (GPD1)
2. Docosanoyl-CoA + Glycerol 3-phosphate => Coenzyme A + LPA(22:0/0:0); catalyst: Glycerol-3-phosphate acyltransferase 1, mitochondrial (GPAM)
3. Anteisoheptadecanoyl-CoA + LPA(22:0/0:0) => Coenzyme A + PA(22:0/a-17:0); catalyst: 1-acyl-sn-glycerol-3-phosphate acyltransferase alpha (AGPAT1)
4. Water + PA(22:0/a-17:0) => DG(22:0/a-17:0/0:0) + Phosphate; catalyst: Phosphatidate phosphatase LPIN1 (LPIN1)
5. Lauroyl-CoA + DG(22:0/a-17:0/0:0) => Coenzyme A + TG(22:0/a-17:0/12:0); catalyst: Diacylglycerol O-acyltransferase 1 (DGAT1)

Linked pathways
Glycolysis via Dihydroxyacetone phosphate

Proteins
Glycerol-3-phosphate acyltransferase 1, mitochondrial (GPAM, Q9HCL2); Glycerol-3-phosphate dehydrogenase [NAD(+)], cytoplasmic (GPD1, P21695); 1-acyl-sn-glycerol-3-phosphate acyltransferase alpha (AGPAT1, Q99943); Diacylglycerol O-acyltransferase 1 (DGAT1, O75907); Phosphatidate phosphatase LPIN1 (LPIN1, Q14693)

Metabolites
Anteisoheptadecanoyl-CoA; Coenzyme A; DG(22:0/a-17:0/0:0); Dihydroxyacetone phosphate; Docosanoyl-CoA; Glycerol 3-phosphate; Hydrogen Ion; LPA(22:0/0:0); Lauroyl-CoA; NAD; NADH; PA(22:0/a-17:0); Phosphate; TG(22:0/a-17:0/12:0); Water

References
PMID 18238778, PMID 21873652, PMID 16214399, PMID 8944226, PMID 24549054, PMID 7772607, PMID 14702039, PMID 17974005